Transport [c, v] in Saccharomyces cerevisiae S288C
Subsystem of Model Exported from COBRA Toolbox (hongzhonglu/yeast_GEM_multi_omics_analysis), a genome-scale metabolic model of Saccharomyces cerevisiae S288C. It holds 32 reactions and 8 genes.

reaction | equation | compartment | EC | gene rule | PMID
glycogen vacuolar 'transport' via autophagy | glycogen (s_0773) -> glycogen (s_0774) | cytoplasm | - | - | -
L-aspartate transport | H+ (s_0802) + L-aspartate (s_0977) -> H+ (s_0794) + L-aspartate (s_0973) | cytoplasm | - | AVT6 | -
L-glutamate transport | H+ (s_0802) + L-glutamate (s_0996) -> H+ (s_0794) + L-glutamate (s_0991) | cytoplasm | - | AVT6 | -
putrescine transport | H+ (s_0802) + putrescine (s_1389) <-> H+ (s_0794) + putrescine (s_1391) | cytoplasm | - | TPO1 or TPO4 | -
spermidine transport | H+ (s_0802) + spermidine (s_1439) <-> H+ (s_0794) + spermidine (s_1441) | cytoplasm | - | TPO1 or TPO4 | -
spermine transport | H+ (s_0802) + spermine (s_1442) <-> H+ (s_0794) + spermine (s_1444) | cytoplasm | - | TPO2 or TPO1 or TPO4 or TPO3 | -
H+ diffusion | H+ (s_0794) <-> H+ (s_0802) | cytoplasm | - | - | -
trehalose vacuolar transport | trehalose (s_1520) <-> trehalose (s_1522) | cytoplasm | - | - | -
water diffusion | H2O (s_0803) <-> H2O (s_0810) | cytoplasm | - | - | -
Probable vacuolar amino acid transporter YPQ3 (PQ-loop repeat-containing protein 3) (Protein RTC2) (Restriction of telomere capping protein 2) | L-arginine (s_0968) <-> L-arginine (s_0965) | cytoplasm | - | RTC2 or YPQ2 | -
Probable vacuolar amino acid transporter YPQ3 (PQ-loop repeat-containing protein 3) (Protein RTC2) (Restriction of telomere capping protein 2) | L-histidine (s_1009) <-> L-histidine (s_1006) | cytoplasm | - | RTC2 or YPQ2 | -
Probable vacuolar amino acid transporter YPQ3 (PQ-loop repeat-containing protein 3) (Protein RTC2) (Restriction of telomere capping protein 2) | L-lysine (s_1028) <-> L-lysine (s_1025) | cytoplasm | - | RTC2 or YPQ2 | -
Calcium-transporting ATPase 2 (EC 3.6.3.8) (Vacuolar Ca(2+)-ATPase) | H2O + Ca(2+) + ATP -> H+ + phosphate + Ca(2+) + ADP | cytoplasm | - | PMC1 | -
L-alanyl-L-glutamate transport in via proton symport | H+ (s_0794) + Ala-Glu (s_4038) <-> H+ (s_0802) + Ala-Glu (s_4039) | cytoplasm | - | - | -
Ala-Thr transport via proton symport | H+ (s_0794) + Ala-Thr (s_4041) <-> H+ (s_0802) + Ala-Thr (s_4042) | cytoplasm | - | - | -
Gly-Met transport via proton symport | H+ (s_0794) + Gly-Met (s_4086) <-> H+ (s_0802) + Gly-Met (s_4087) | cytoplasm | - | - | -
Gly-Gln transport via proton symport | H+ (s_0794) + Gly-Gln (s_4057) <-> H+ (s_0802) + Gly-Gln (s_4058) | cytoplasm | - | - | -
Ala-Gln transport via proton symport | H+ (s_0794) + Ala-Gln (s_4035) <-> H+ (s_0802) + Ala-Gln (s_4036) | cytoplasm | - | - | -
Ala-His transport via proton symport | H+ (s_0794) + Ala-His (s_4051) <-> H+ (s_0802) + Ala-His (s_4052) | cytoplasm | - | - | -
ala-L-asp-L transport via proton symport | H+ (s_0794) + Ala-Asp (s_4120) <-> H+ (s_0802) + Ala-Asp (s_4121) | cytoplasm | - | - | -
Gly-Glu transport via proton symport (cytosol to vacuole) | H+ (s_0794) + Gly-Glu (s_4060) <-> H+ (s_0802) + Gly-Glu (s_4061) | cytoplasm | - | - | -
L-methionine transport, vacuoluar | L-methionine (s_1029) <-> L-methionine (s_3758) | cytoplasm | - | - | -
L-threonine transport, vacuoluar | L-threonine (s_1045) <-> L-threonine (s_4043) | cytoplasm | - | - | -
Met-Ala transport via proton symport (cytosol to vacuole) | H+ (s_0794) + Met-Ala (s_4144) <-> H+ (s_0802) + Met-Ala (s_3757) | cytoplasm | - | - | -
Ala-Leu transport via proton symport (cytosol to vacuole) | H+ (s_0794) + Ala-Leu (s_4169) <-> H+ (s_0802) + Ala-Leu (s_3840) | cytoplasm | - | - | -
L-alanylglycine transport via proton antiport | H+ (s_0794) + Ala-Gly (s_4171) <-> H+ (s_0802) + Ala-Gly (s_3838) | cytoplasm | - | - | -
Gly-Asn transport via proton symport | H+ (s_0794) + Gly-Asn (s_4054) <-> H+ (s_0802) + Gly-Asn (s_4055) | cytoplasm | - | - | -
L-alanine transport in via proton symport | H+ (s_0794) + L-alanine (s_0955) <-> H+ (s_0802) + L-alanine (s_3759) | cytoplasm | - | - | -
Glycine transport (vacuole) | H+ (s_0794) + L-glycine (s_1003) <-> H+ (s_0802) + L-glycine (s_3839) | cytoplasm | - | - | -
ATP transport | ATP (s_0434) + ADP (s_3883) <-> ADP (s_0394) + ATP (s_3881) | cytoplasm | - | - | -
D-mannose 6-phosphate transport | D-mannose 6-phosphate (s_0574) <-> D-mannose 6-phosphate (s_3898) | cytoplasm | - | - | -
polyphosphate transport, v-c | H+ (s_0802) + polyphosphate (s_4290) <-> H+ (s_0794) + polyphosphate (s_4018) | cytoplasm | - | - | -

Genes: AVT6, TPO1, TPO4, TPO2, TPO3, RTC2, YPQ2, PMC1